Bradyrhizobium japonicum (jmcamza/biotech-strains-gems): Aromatic Compounds Degradation, B Ketoadipate pathway
Organism: Bradyrhizobium japonicum
19 reactions and 15 genes.
The model file names no subsystems; reactions are grouped by the subsystem or pathway that their identifiers have in BiGG, VMH, KEGG or MetaCyc, so a group may be only a fragment of its pathway.

1. 4-Coumarate:Coa Ligase (AMP-Forming) (4CMCOAS), EC 6.2.1.12
   ATP + CoA + Trans 4 Hydroxycinnamate -> AMP + Diphosphate + P coumaroyl CoA C30H38N7O18P3S1  (cytosol)
   Genes: WP_014498288.1

2. Enoyl CoA hydratasealdolase (COCOAHA)
   H2O + P coumaroyl CoA C30H38N7O18P3S1 -> Acetyl-CoA + 4-Hydroxybenzaldehyde  (cytosol)

3. 4 hydroxybenzoate NADPHoxygen oxidoreductase  3 hydroxylating (4HBHYOX), EC 1.14.13.33
   4-Hydroxybenzoate + H+ + NADPH + O2 -> H2O + NADP+ + 3,4-Dihydroxybenzoate  (cytosol)
   Genes: WP_014498280.1

4. Protocatechuate 3 4 dioxygenase (PCADYOX), EC 1.13.11.3
   O2 + 3,4-Dihydroxybenzoate -> 2 H+ + Cis,cis-Butadiene-1,2,4-tricarboxylate  (cytosol)
   Genes: WP_014497550.1 and WP_014497551.1

5. MUCCY kt (MUCCY_kt), EC 5.5.1.2
   H+ + Cis,cis-Butadiene-1,2,4-tricarboxylate -> 4-Carboxymuconolactone  (cytosol)
   Genes: WP_014494192.1

6. 4CMLCL kt (4CMLCL_kt), EC 4.1.1.44
   H+ + 4-Carboxymuconolactone -> CO2 + 5-Oxo-4,5-dihydrofuran-2-acetate  (cytosol)
   Genes: QIH94_RS15565 [WP_014494190_1]

7. Mucolactone isomerase (MUCLI), EC 5.3.3.4
   Mucolactone <-> 5-Oxo-4,5-dihydrofuran-2-acetate  (cytosol)

8. 3-oxoadipate enol-lactone hydrolase (OXOAEL), EC 3.1.1.24
   H2O + 5-Oxo-4,5-dihydrofuran-2-acetate -> H+ + 3-Oxoadipate  (cytosol)
   Genes: WP_014494191.1

9. Benzoate 1,2-dioxygenase (BZ12DOX), EC 1.14.12.10
   H+ + NADH + O2 + Benzoate -> NAD+ + Cis-1,2-Dihydroxycyclohexa-3,5-diene-1-carboxylate  (cytosol)
   Genes: WP_014496232.1 and WP_014496307.1

10. 1,2-dihydrodihydroxybenzoate dehydrogenase (BZDIOLDH), EC 1.3.1.25
   NAD+ + Cis-1,2-Dihydroxycyclohexa-3,5-diene-1-carboxylate -> CO2 + NADH + Catechol  (cytosol)

11. Catechol 1,2-dioxygenase; (CATDOX), EC 1.13.11.1
   O2 + Catechol -> 2 H+ + Cis,cis-Muconate  (cytosol)
   Genes: WP_014496499.1

12. Muconate cycloisomerase (MUCCYCI), EC 5.5.1.1
   H+ + Cis,cis-Muconate <-> Mucolactone  (cytosol)
   Genes: WP_014491369.1

13. Coniferyl alcohol dehydrogenase (COALCDH)
   NAD+ + Coniferol -> H+ + NADH + Coniferyl aldehyde  (cytosol)

14. Coniferyl aldehyde dehydrogenase (COALDDH), EC 1.2.1.68
   H2O + NAD+ + Coniferyl aldehyde -> 2 H+ + NADH + Ferulate  (cytosol)
   Genes: WP_014498388.1

15. Feruloyl coenzyme A synthetase  AMP forming (FERULCOAS), EC 6.2.1.34
   ATP + CoA + Ferulate -> AMP + Diphosphate + Feruloyl-CoA  (cytosol)
   Genes: WP_014498288.1

16. Enoyl coa hydratasealdolase (FCOAHA), EC 4.1.2.41
   H2O + Feruloyl-CoA -> Acetyl-CoA + Vanillin  (cytosol)

17. VanillinNAD oxidoreductase (VNDH), EC 1.2.1.67
   H2O + NAD+ + Vanillin -> 2 H+ + NADH + Vanillate  (cytosol)

18. Vanillateoxygen oxidoreductase  demethylating (VNTDM), EC 1.14.13.82
   H+ + NADH + O2 + Vanillate -> Formaldehyde + H2O + NAD+ + 3,4-Dihydroxybenzoate  (cytosol)
   Genes: WP_014496309.1 and WP_039228524.1

19. Dehydroshikimate dehydratase (DHSKDH), EC 4.2.1.118
   3-Dehydroshikimate -> H2O + 3,4-Dihydroxybenzoate  (cytosol)
   Genes: WP_014491253.1